Metabolite Repair in an organism or community that the file does not name
Subsystem of SRR9274972.asm1 (Gibbons-Lab/2021_microbiome_course_data), a genome-scale metabolic model of an organism or community that the file does not name. It holds 8 reactions and 2 genes.
The model file names no subsystems; reactions are grouped by the subsystem or pathway that their identifiers have in BiGG, VMH, KEGG or MetaCyc, so a group may be only a fragment of its pathway.

1. NADH hydratase (NADHHR)
   H2O + NADH -> (R)-NADHX  (cytosol)
   Genes: k141_15_200 (can also be spontaneous)

2. NADHX epimerase (NADHXE)
   Adenosine 5'-(3-{5-[(2S)-5-carbamoyl-2-hydroxy-3,4-dihydropyridin-1-yl]-5-deoxy-?-D-ribofuranosyl} dihydrogen diphosphate) <-> (R)-NADHX  (cytosol)
   Genes: k141_14_162

3. NADH hydratase (NADHHS)
   H2O + NADH -> Adenosine 5'-(3-{5-[(2S)-5-carbamoyl-2-hydroxy-3,4-dihydropyridin-1-yl]-5-deoxy-?-D-ribofuranosyl} dihydrogen diphosphate)  (cytosol)
   Genes: k141_15_200 (can also be spontaneous)

4. NADHX dehydratase (NADHXD)
   ADP + Adenosine 5'-(3-{5-[(2S)-5-carbamoyl-2-hydroxy-3,4-dihydropyridin-1-yl]-5-deoxy-?-D-ribofuranosyl} dihydrogen diphosphate) -> AMP + H+ + NADH + Phosphate  (cytosol)
   Genes: k141_14_162

5. NADPH hydratase (NADPHHR)
   H2O + NADPH -> (R)-NADPHX  (cytosol)
   Genes: k141_15_200 (can also be spontaneous)

6. NADPHX epimerase (NADPHXE)
   (R)-NADPHX <-> (S)-NADPHX  (cytosol)
   Genes: k141_14_162

7. NADPHX dehydratase (NADPHXD)
   ADP + (S)-NADPHX -> AMP + H+ + NADPH + Phosphate  (cytosol)
   Genes: k141_14_162

8. NADPH hydratase (NADPHHS)
   H2O + NADPH -> (S)-NADPHX  (cytosol)
   Genes: k141_15_200 (can also be spontaneous)